# Cardiolipin Biosynthesis CL(18:0/18:0/18:1(11Z)/22:0) (SMP0099071, PW100094)

Organism: Drosophila melanogaster
Category: Metabolic

## Steps
1. NADH + Dihydroxyacetone phosphate + Hydrogen Ion => NAD + Glycerol 3-phosphate; catalyst: Glycerol-3-phosphate dehydrogenase [NAD(+)], cytoplasmic (Gpdh)
2. Stearoyl-CoA + Glycerol 3-phosphate => Coenzyme A + LPA(18:0/0:0); catalyst: BcDNA.GH07066 (mino)
3. Stearoyl-CoA + LPA(18:0/0:0) => Coenzyme A + PA(18:0/18:0); catalyst: 1-acyl-sn-glycerol-3-phosphate acyltransferase (Agpat1)
4. Transport: PA(18:0/18:0) [Mitochondrial Outer Membrane] => PA(18:0/18:0) [Mitochondrial Inner Membrane]
5. Cytidine triphosphate + PA(18:0/18:0) => Pyrophosphate + CDP-DG(18:0/18:0); catalyst: Phosphatidate cytidylyltransferase (CdsA-RA); EC 2.7.7.41
6. CDP-DG(18:0/18:0) + Glycerol 3-phosphate => Cytidine monophosphate + PGP(18:0/18:0); catalyst: CDP-diacylglycerol--glycerol-3-phosphate 3-phosphatidyltransferase (PL D); EC 2.7.8.5
7. Water + PGP(18:0/18:0) => PG(18:0/18:0) + Phosphate; catalyst: Phosphatidylglycerophosphatase and protein-tyrosine phosphatase 1 (PTPMT1)
8. PG(18:0/18:0) + CDP-DG(18:1(11Z)/22:0) => Cytidine monophosphate + CL(18:0/18:0/18:1(11Z)/22:0); catalyst: Probable cardiolipin synthase (CMP-forming) (CLS)

## Linked pathways
Glycolysis via Dihydroxyacetone phosphate

## Proteins
Phosphatidate cytidylyltransferase (CdsA-RA, B6IDT4); BcDNA.GH07066 (mino, Q9Y137); 1-acyl-sn-glycerol-3-phosphate acyltransferase (Agpat1, Q9VYJ4); Glycerol-3-phosphate dehydrogenase [NAD(+)], cytoplasmic (Gpdh, Q9VML0); CDP-diacylglycerol--glycerol-3-phosphate 3-phosphatidyltransferase (PL D, Q9VE36); Phosphatidylglycerophosphatase and protein-tyrosine phosphatase 1 (PTPMT1, Q9VCI6); Probable cardiolipin synthase (CMP-forming) (CLS, Q9VBN4)

## Metabolites
CDP-DG(18:0/18:0); CDP-DG(18:1(11Z)/22:0); CL(18:0/18:0/18:1(11Z)/22:0); Coenzyme A; Cytidine monophosphate; Cytidine triphosphate; Dihydroxyacetone phosphate; Glycerol 3-phosphate; Hydrogen Ion; LPA(18:0/0:0); NAD; NADH; PA(18:0/18:0); PG(18:0/18:0); PGP(18:0/18:0); Phosphate; Pyrophosphate; Stearoyl-CoA; Water

## Summary
Cardiolipin (CL) is an important component of the inner mitochondrial membrane where it constitutes about 20% of the total lipid composition. It is essential for the optimal function of numerous enzymes that are involved in mitochondrial energy metabolism (Wikipedia). Cardiolipin biosynthesis occurs mainly in the mitochondria, but there also exists an alternative synthesis route for CDP-diacylglycerol that takes place in the endoplasmic reticulum. This second route may supplement this pathway. All membrane-localized enzymes are coloured dark green in the image. First, dihydroxyacetone phosphate (or glycerone phosphate) from glycolysis is used by the cytosolic enzyme glycerol-3-phosphate dehydrogenase [NAD(+)] to synthesize sn-glycerol 3-phosphate. Second, the mitochondrial outer membrane enzyme glycerol-3-phosphate acyltransferase esterifies an acyl-group to the sn-1 position of sn-glycerol 3-phosphate to form 1-acyl-sn-glycerol 3-phosphate (lysophosphatidic acid or LPA). Third, the enzyme 1-acyl-sn-glycerol-3-phosphate acyltransferase converts LPA into phosphatidic acid (PA or 1,2-diacyl-sn-glycerol 3-phosphate) by esterifying an acyl-group to the sn-2 position of the glycerol backbone. PA is then transferred to the inner mitochondrial membrane to continue cardiolipin synthesis. Fourth, magnesium-dependent phosphatidate cytidylyltransferase catalyzes the conversion of PA into CDP-diacylglycerol. Fifth, CDP-diacylglycerol--glycerol-3-phosphate 3-phosphatidyltransferase synthesizes phosphatidylglycerophosphate (PGP). Sixth, phosphatidylglycerophosphatase and protein-tyrosine phosphatase dephosphorylates PGP to form phosphatidylglycerol (PG). Last, cardiolipin synthase catalyzes the synthesis of cardiolipin by transferring a phosphatidyl group from a second CDP-diacylglycerol to PG. It requires a divalent metal cation cofactor.